Pentose phosphate pathway in Thioflavicoccus mobilis 8321
Subsystem of KBase model GCF_000327045.1, a genome-scale metabolic model of Thioflavicoccus mobilis 8321. It holds 9 reactions and 15 genes.
The model file names no subsystems; reactions are grouped by the subsystem or pathway that their identifiers have in BiGG, VMH, KEGG or MetaCyc, so a group may be only a fragment of its pathway.

reaction | equation | compartment | EC | gene rule | PMID
rxn01975_c0: beta-D-Glucose-6-phosphate:NADP+ 1-oxoreductase | NADP + beta-D-Glucose 6-phosphate ⇌ NADPH + H+ + 6-phospho-D-glucono-1-5-lactone | cytosol | 1.1.1.49 | THIMO_RS16725 and THIMO_RS14450 | -
rxn01476_c0: 6-Phospho-D-glucono-1,5-lactone lactonohydrolase | H2O + 6-phospho-D-glucono-1-5-lactone → H+ + 6-Phospho-D-gluconate | cytosol | 3.1.1.31 | THIMO_RS01975 | -
rxn01115_c0: 6-Phospho-D-gluconate:NADP+ 2-oxidoreductase (decarboxylating) | NADP + 6-Phospho-D-gluconate → NADPH + CO2 + D-Ribulose5-phosphate | cytosol | 1.1.1.351, 1.1.1.44 | THIMO_RS14455 and THIMO_RS09455 | -
rxn00777_c0: D-ribose-5-phosphate aldose-ketose-isomerase | ribose-5-phosphate ⇌ D-Ribulose5-phosphate | cytosol | 5.3.1.6 | THIMO_RS05680 | -
rxn01116_c0: D-Ribulose-5-phosphate 3-epimerase | D-Ribulose5-phosphate ⇌ D-Xylulose5-phosphate | cytosol | 5.1.3.1 | THIMO_RS17350 | -
rxn01187_c0: D-Xylulose 5-phosphate D-glyceraldehyde-3-phosphate-lyase (adding phosphate; acetyl-phosphate-forming) | Phosphate + D-Xylulose5-phosphate → H2O + Glyceraldehyde3-phosphate + Acetylphosphate | cytosol | 4.1.2.22, 4.1.2.9 | THIMO_RS09165 | -
rxn01333_c0: sedoheptulose-7-phosphate:D-glyceraldehyde-3-phosphate glyceronetransferase | Glyceraldehyde3-phosphate + Sedoheptulose7-phosphate ⇌ D-fructose-6-phosphate + D-Erythrose4-phosphate | cytosol | 2.2.1.2 | THIMO_RS07775 | -
rxn01200_c0: Sedoheptulose-7-phosphate:D-glyceraldehyde-3-phosphate glycolaldehyde transferase | Glyceraldehyde3-phosphate + Sedoheptulose7-phosphate ⇌ ribose-5-phosphate + D-Xylulose5-phosphate | cytosol | 2.2.1.1 | (THIMO_RS10430 and THIMO_RS07380) or THIMO_RS03690 or THIMO_RS03695 | -
rxn00770_c0: ATP:D-ribose-5-phosphate diphosphotransferase | ATP + ribose-5-phosphate ⇌ AMP + H+ + PRPP | cytosol | 2.7.6.1 | THIMO_RS17130 and THIMO_RS14895 | -